GCF_020709335.1 (pascalaldo/bigg_models_data): PHAs Metabolism
Organism: an organism or community that the file does not name
4 reactions.
The model file names no subsystems; reactions are grouped by the subsystem or pathway that their identifiers have in BiGG, VMH, KEGG or MetaCyc, so a group may be only a fragment of its pathway.

- 3 Hydroxy 4Z decenic acid + ATP + CoA => 3 Hydroxy 4Z decenoyl CoA + AMP + Diphosphate in the cytosol. R 3 Hydroxyacid Acyl CoA Synthetase  C101, no gene assigned.
- 3 Hydroxy 4Z decenoyl CoA <=> 2 trans 4 cis decadienoyl CoA + H2O in the cytosol. 3 hydroxyacyl Coa dehydratase   R  3 hydroxy  4Z  decenyl CoA, no gene assigned.
- 3-Oxododecanoyl-CoA + H+ + NADPH <=> (R)-3-Hydroxydodecanoyl-CoA + NADP+ in the cytosol. R  Hydroxyacyl CoANADP oxidoreductase, no gene assigned.
- (R)-3-Hydroxydodecanoyl-CoA + H2O => 3 Hydroxydodecanoic acid + CoA + H+ in the cytosol. R hydroxy acyl CoA thioesterase  C120, no gene assigned.